Lactobacillus salivarius cp400 (Tjmoutinho/Lactobacillus): Exchange and demand reactions
Organism: Ligilactobacillus salivarius cp400
84 reactions.

Boundary reactions, extracellular, both ways: H+; L-methionine R-oxide; Pb; Glycine; L-alanylglycine; ala-L-Thr-L; ala-L-glu-L; Salicin; Cd2+; GLUM; D-Fructose; H2O; L-Glutamate; Na+; Cu2+; Glycerol-3-phosphate; D-Mannitol; Cys-Gly; Maltose; Glycerol; Gly-Met; Phosphate; L-Methionine; Zn2+; ala-L-asp-L; Sucrose; Dulcose; Gly-Phe; D-Serine; L-Serine; D-Methionine; N-Acetyl-D-glucosamine; Gly-Cys; Ursin; XAN; Gly-Gln; Riboflavin; Sorbitol; D-Alanine; Mg; L-Malate; D-Mannose; L-Lysine; Gly-Tyr; fe3; Mn2+; Co2+; L-Methionine S-oxide; 2-Oxoglutarate; Hg2+; Ala-Leu; gly-asp-L; D-Glucose; TRHL; HYXN; gly-pro-L; Gly-Leu; BIOT; O2; gly-glu-L; Ala-Gln; Uracil; met-L-ala-L; gly-asn-L; K+; Ala-His; CELB; CO2; L-Isoleucine; Sulfate; Thiamin; Heme; Cl-; Spermidine; Menaquinone 7; Folate; Ca2+; Lanosterol; L-Valine; PAN; Nicotinamide ribonucleotide; L-Tryptophan; ocdca.

Boundary reactions, cytosol, both ways: Biomass.